Methylglyoxal Metabolism in Escherichia coli str. K-12 substr. MG1655
Subsystem of Model Exported from COBRA Toolbox (chan-csu/Reinforcement_Learning_Modeling), a genome-scale metabolic model of Escherichia coli str. K-12 substr. MG1655. It holds 9 reactions and 8 genes.

- Aminoacetone + H2O + O2 → Hydrogen peroxide + Methylglyoxal + Ammonium in the cytoplasm. Aminoacetone:oxygen oxidoreductase(deaminating)(flavin-containing) (EC 1.4.3.21, 1.4.3.4, 1.4.3.6), no gene assigned.
- H+ + Methylglyoxal + NADPH → Acetol cytosol + NADP+ in the cytoplasm. Aldose reductase (methylglyoxal) (EC 1.1.1, 1.1.1.-), encoded by dkgA [b3012] or dkgB [b0207] or yeaE [b1781] or gpr [b3001].
- H2O + Methylglyoxal → H+ + D-Lactate in the cytoplasm. Glyoxalase III (EC 4.2.1.130), no gene assigned.
- H+ + Methylglyoxal + NADH → NAD+ + D-Lactaldehyde in the cytoplasm. D-Lactaldehyde:NAD+ 1-oxidoreductase (EC 1.1.1.78, 1.1.1.79), encoded by gldA [b3945].
- H+ + NADH + D-Lactaldehyde ⇌ (R)-Propane-1,2-diol + NAD+ in the cytoplasm. Lacaldehyde reductase (R-propane-1,2-diol forming) (EC 1.1.1.77), no gene assigned.
- H+ + Methylglyoxal + NADPH → NADP+ + L-Lactaldehyde in the cytoplasm. L-Lactaldehyde:NADP+ 1-oxidoreductase (EC 1.1.1.283, 1.2.1.49), no gene assigned.
- Reduced glutathione + Methylglyoxal → (R)-S-Lactoylglutathione in the cytoplasm. Lactoylglutathione lyase (EC 4.4.1.5), encoded by gloA [b1651].
- (R)-S-Lactoylglutathione + H2O → Reduced glutathione + H+ + D-Lactate in the cytoplasm. Hydroxyacylglutathione hydrolase (EC 3.1.2.6), encoded by gloB [b0212].
- Dihydroxyacetone phosphate → Methylglyoxal + Phosphate in the cytoplasm. Methylglyoxal synthase (EC 4.2.3.3), encoded by mgsA [b0963].